Cardiolipin Biosynthesis CL(i-13:0/i-20:0/i-18:0/a-25:0) (SMP0059733, PW060677)

Organism: Homo sapiens
Category: Metabolite Pathway / Disease

Description:
Cardiolipin (CL) is an important component of the inner mitochondrial membrane where it constitutes about 20% of the total lipid composition. It is essential for the optimal function of numerous enzymes that are involved in mitochondrial energy metabolism. (Wikipedia) Cardiolipin biosynthesis occurs mainly in the mitochondria, but there also exists an alternative synthesis route for CDP-diacylglycerol that takes place in the endoplasmic reticulum. This second route may supplement this pathway. All membrane-localized enzymes are coloured dark green in the image. First, dihydroxyacetone phosphate (or glycerone phosphate) from glycolysis is used by the cytosolic enzyme glycerol-3-phosphate dehydrogenase [NAD(+)] to synthesize sn-glycerol 3-phosphate. Second, the mitochondrial outer membrane enzyme glycerol-3-phosphate acyltransferase esterifies an acyl-group to the sn-1 position of sn-glycerol 3-phosphate to form 1-acyl-sn-glycerol 3-phosphate (lysophosphatidic acid or LPA). Third, the enzyme 1-acyl-sn-glycerol-3-phosphate acyltransferase converts LPA into phosphatidic acid (PA or 1,2-diacyl-sn-glycerol 3-phosphate) by esterifying an acyl-group to the sn-2 position of the glycerol backbone. PA is then transferred to the inner mitochondrial membrane to continue cardiolipin synthesis. Fourth, magnesium-dependent phosphatidate cytidylyltransferase catalyzes the conversion of PA into CDP-diacylglycerol. Fifth, CDP-diacylglycerol--glycerol-3-phosphate 3-phosphatidyltransferase synthesizes phosphatidylglycerophosphate (PGP). Sixth, phosphatidylglycerophosphatase and protein-tyrosine phosphatase dephosphorylates PGP to form phosphatidylglycerol (PG). Last, cardiolipin synthase catalyzes the synthesis of cardiolipin by transferring a phosphatidyl group from a second CDP-diacylglycerol to PG. It requires a divalent metal cation cofactor. Newly synthesized cardiolipins undergo remodeling, a process carried out by the enzyme tafazzin. A mutated tafazzin gene disrupts this post-synthetic remodeling and causes Barth syndrome (BTHS), an X-linked human disease (PMID: 16973164). BTHS patients seem to lack acyl specificity and consequently, many potential cardiolipin species can exist (PMID: 16226238).

Proteins:
Phosphatidate cytidylyltransferase 2 (CDS2, O95674); Cardiolipin synthase (CRLS1, Q9UJA2); CDP-diacylglycerol--glycerol-3-phosphate 3-phosphatidyltransferase, mitochondrial (PGS1, Q32NB8); Glycerol-3-phosphate acyltransferase 1, mitochondrial (GPAM, Q9HCL2); Glycerol-3-phosphate dehydrogenase [NAD(+)], cytoplasmic (GPD1, P21695); Phosphatidylglycerophosphatase and protein-tyrosine phosphatase 1 (PTPMT1, Q8WUK0); 1-acyl-sn-glycerol-3-phosphate acyltransferase epsilon (AGPAT5, Q9NUQ2)

Metabolites:
CDP-DG(i-13:0/i-20:0); CDP-DG(i-18:0/a-25:0); CL(i-13:0/i-20:0/i-18:0/a-25:0); Coenzyme A; Cytidine monophosphate; Cytidine triphosphate; Dihydroxyacetone phosphate; Glycerol 3-phosphate; Hydrogen Ion; Isoeicosanoyl-CoA; Isotridecanoyl-CoA; LPA(i-13:0/0:0); NAD; NADH; PA(i-13:0/i-20:0); PG(i-13:0/i-20:0); PGP(i-13:0/i-20:0); Phosphate; Pyrophosphate; Water

Reactions:
1. NADH + Dihydroxyacetone phosphate + Hydrogen Ion => NAD + Glycerol 3-phosphate; enzyme: Glycerol-3-phosphate dehydrogenase [NAD(+)], cytoplasmic (GPD1)
2. Isotridecanoyl-CoA + Glycerol 3-phosphate => Coenzyme A + LPA(i-13:0/0:0); enzyme: Glycerol-3-phosphate acyltransferase 1, mitochondrial (GPAM)
3. LPA(i-13:0/0:0) + Isoeicosanoyl-CoA => Coenzyme A + PA(i-13:0/i-20:0); enzyme: 1-acyl-sn-glycerol-3-phosphate acyltransferase epsilon (AGPAT5)
4. Cytidine triphosphate + PA(i-13:0/i-20:0) => CDP-DG(i-13:0/i-20:0) + Pyrophosphate; enzyme: Phosphatidate cytidylyltransferase 2 (CDS2); EC 2.7.7.41
5. CDP-DG(i-13:0/i-20:0) + Glycerol 3-phosphate => Cytidine monophosphate + PGP(i-13:0/i-20:0); enzyme: CDP-diacylglycerol--glycerol-3-phosphate 3-phosphatidyltransferase, mitochondrial (PGS1); EC 2.7.8.5
6. Water + PGP(i-13:0/i-20:0) => PG(i-13:0/i-20:0) + Phosphate; enzyme: Phosphatidylglycerophosphatase and protein-tyrosine phosphatase 1 (PTPMT1)
7. PG(i-13:0/i-20:0) + CDP-DG(i-18:0/a-25:0) => Cytidine monophosphate + CL(i-13:0/i-20:0/i-18:0/a-25:0); enzyme: Cardiolipin synthase (CRLS1)

Linked pathways:
Glycolysis via Dihydroxyacetone phosphate

References:
PMID 16678169, PMID 21173190, PMID 22409430, PMID 18238778, PMID 16460752, PMID 24549054, PMID 7772607, PMID 14702039, PMID 17974005